One subsystem of Model Exported from COBRA Toolbox (duartetorreserick/Genome-scale_metabolic_reconstruction), a genome-scale metabolic model of an organism or community that the file does not name: 6 reactions and 11 genes.
The model file names no subsystems; reactions are grouped by the subsystem or pathway that their identifiers have in BiGG, VMH, KEGG or MetaCyc, so a group may be only a fragment of its pathway.

reaction | equation | compartment | EC | gene rule | PMID
Glycine:2-oxoglutarate aminotransferase | 2-oxoglutarate + glycine <=> L-glutamate + glyoxylate | cytosol | 2.6.1.4 | G_PHVUL.006G029100 or G_PHVUL.002G150800 | -
ATP:(R)-glycerate 3-phosphotransferase | ATP + (R)-glycerate => H+ + ADP + 3-phospho-D-glycerate | cytosol | 2.7.1.31 | G_PHVUL.005G173200 | -
D-Ribulose 1,5-bisphosphate carboxy-lyase (dimerizing) | oxygen + D-ribulose-1,5-bisphosphate => 2 H+ + 2-phosphoglycolate + 3-phospho-D-glycerate | cytosol | 1.13.11.- | - | -
2-Phosphoglycolate phosphohydrolase | H2O + 2-phosphoglycolate => phosphate + glycolate | cytosol | 3.1.3.18 | G_PHVUL.008G051700 or G_PHVUL.006G136400 | -
(S)-2-Hydroxy-acid:oxygen 2-oxidoreductase | oxygen + glycolate => glyoxylate + hydrogen peroxide | cytosol | 1.1.3.15 | - | -
D-Glycerate:NADP+ 2-oxidoreductase | NAD+ + (R)-glycerate <=> H+ + NADH + hydroxypyruvate | cytosol | 1.1.1.29 | G_PHVUL.007G019300 or G_PHVUL.005G002200 or G_PHVUL.010G086901 or G_PHVUL.010G087100 or G_PHVUL.010G149000 or G_PHVUL.010G087300 | -

Genes: G_PHVUL.008G051700, G_PHVUL.006G136400, G_PHVUL.006G029100, G_PHVUL.002G150800, G_PHVUL.005G173200, G_PHVUL.007G019300, G_PHVUL.005G002200, G_PHVUL.010G086901, G_PHVUL.010G087100, G_PHVUL.010G149000, G_PHVUL.010G087300

Subsystem: photorespiration